Organism: Saccharomyces cerevisiae
Category: Metabolite Pathway / Metabolic

Description:
The biosynthesis of cardiolipin (CL) begins in the endoplasmic reticulum. Glycerone phosphate interacts with an NADPH resulting in the release of NADP and glycerol 3-phosphate. Glycerol 3-phosphate reacts with glycerol-3-phosphate O-acyltransferase resulting in the release of 1-acyl-sn-glycerol 3-phosphate (lysophosphatidic acid or LysoPA). The resulting compound reacts with an acyl-CoA via lysophosphatidate acyltransferase, resulting in the release of a phosphatidic acid (PA or 1,2-diacyl-sn-glycerol 3-phosphate). Phosphatidic acid is transported to the mitochondrial outer membrane. Once in, it gets transported into the mitochondrial inner membrane. The phosphatidic acid reacts with cytidine triphosphate through a phosphatidate cytidyltransferase resulting in the release of a CDP-diacylglycerol (CDP-DG). The resulting compound reacts with a glycerol 3-phosphate through a CDP-diacylglycerol-glycerol-3-phosphate 3-phosphatidyltransferase resulting in the release of cytidine monophosphate and phosphatidylglycerophosphate (PGP). PGP reacts with phosphatidylglycerophosphatase GEP4 resulting in the release of phosphatidylglycerol (PG). PG reacts with a CDP-DG through a cardiolipin synthase resulting in the release of CL and cytidine monophosphate. Cardiolipin remodelling begins with the removal of an acyl chain to form 1-monolysocardiolipin (1-MLCL) via the lipase Cld1p. This is followed by the enzyme Taz1p transferring an acyl chain from a phospholipid (e.g. phosphatidylcholine) to reform cardiolipin.

Proteins:
Glycerol-3-phosphate O-acyltransferase 2 (GPT2, P36148); Glycerol-3-phosphate O-acyltransferase 1 (SCT1, P32784); acyl-CoA:lyso-phospholipid acyltransferase (ALE1, Q08548); Probable 1-acyl-sn-glycerol-3-phosphate acyltransferase (SLC1, P33333); Lipase 4 (TGL4, P36165); Lysophosphatidic acid:oleoyl-CoA acyltransferase 1 (LOA1, Q06508); Lipase 5 (TGL5, Q12043); CDP-diacylglycerol--glycerol-3-phosphate 3-phosphatidyltransferase (PGS1, P25578); Phosphatidate cytidylyltransferase, mitochondrial (TAM41, P53230); Phosphatidylglycerophosphatase GEP4, mitochondrial (GEP4, P38812); Protein UPS1, mitochondrial (UPS1, Q05776); Mitochondrial distribution and morphology protein 34 (MDM34, P53083); Phosphatidate cytidylyltransferase (CDS1, P38221); Mitochondrial distribution and morphology protein 35 (MDM35, O60200); Maintenance of mitochondrial morphology protein 1 (MMM1, P41800); Mitochondrial distribution and morphology protein 10 (MDM10, P18409); Mitochondrial distribution and morphology protein 12 (MDM12, Q92328); Cardiolipin synthase (CMP-forming) (CRD1, Q07560); lipase Cldp1 (CENPK1137D_3078, N1P9W4); transacylase Taz1p (CENPK1137D_1833, N1NWI7)

Metabolites:
(2E)-Hexadecenoyl-CoA; 1-MLCL(0:0/16:0/16:0/16:0); 1-palmitoylglycerol 3-phosphate; 2-MLCL(16:0/16:0/16:0/0:0); CDP-DG(10:0/15:0); CDP-DG(15:1(11Z)/28:1(9Z)); CL(10:0/15:0/15:1(11Z)/28:1(9Z)); Coenzyme A; Cytidine monophosphate; Cytidine triphosphate; Glycerol 3-phosphate; Glycerone phosphate; Hydrogen Ion; NADP; NADPH; PA(10:0/15:0); PG(16:0/16:0); PGP(16:0/16:0); Palmityl-CoA; Phosphate; Pyrophosphate; Water

Reactions and transport:
1. Hydrogen Ion + Glycerone phosphate + NADPH => NADP + Glycerol 3-phosphate
2. (2E)-Hexadecenoyl-CoA + Glycerol 3-phosphate => Coenzyme A + 1-palmitoylglycerol 3-phosphate; catalyst: Glycerol-3-phosphate O-acyltransferase (GPT2, SCT1)
3. Palmityl-CoA + 1-palmitoylglycerol 3-phosphate => Coenzyme A + PA(10:0/15:0); catalyst: oleoyl-CoA: lysophosphatidate acyltransferase (LOA1, ALE1, TGL4, SLC1, TGL5)
4. Transport: PA(10:0/15:0) [Endoplasmic Reticulum] => PA(10:0/15:0) [Mitochondrial Outer Membrane]; transporter: ERMES COMPLEX (MMM1, MDM12, MDM10, MDM34)
5. Transport: PA(10:0/15:0) [Mitochondrial Outer Membrane] => PA(10:0/15:0) [Inner Membrane]; transporter: Ups1/Mdm35p heterodimer (UPS1, MDM35)
6. PA(10:0/15:0) + Cytidine triphosphate + Hydrogen Ion => CDP-DG(10:0/15:0) + Pyrophosphate; catalyst: Phosphatidate cytidylyltransferase (CDS1, TAM41); EC 2.7.7.41
7. CDP-DG(10:0/15:0) + Glycerol 3-phosphate => Cytidine monophosphate + PGP(16:0/16:0) + Hydrogen Ion; catalyst: CDP-diacylglycerol--glycerol-3-phosphate 3-phosphatidyltransferase (PGS1); EC 2.7.8.5
8. Water + PGP(16:0/16:0) => PG(16:0/16:0) + Phosphate; catalyst: Phosphatidylglycerophosphatase GEP4, mitochondrial (GEP4); EC 3.1.3.27
9. PG(16:0/16:0) + CDP-DG(15:1(11Z)/28:1(9Z)) => Cytidine monophosphate + Hydrogen Ion + CL(10:0/15:0/15:1(11Z)/28:1(9Z)); catalyst: Cardiolipin synthase (CMP-forming) (CRD1); EC 2.7.8.41
10. CL(10:0/15:0/15:1(11Z)/28:1(9Z)) => CL(10:0/15:0/15:1(11Z)/28:1(9Z)) (the change is not specified)
11. CL(10:0/15:0/15:1(11Z)/28:1(9Z)) => 1-MLCL(0:0/16:0/16:0/16:0); catalyst: lipase Cldp1 (CENPK1137D_3078)
12. 1-MLCL(0:0/16:0/16:0/16:0) => 2-MLCL(16:0/16:0/16:0/0:0)
13. 2-MLCL(16:0/16:0/16:0/0:0) => 2-MLCL(16:0/16:0/16:0/0:0) (the change is not specified)
14. 2-MLCL(16:0/16:0/16:0/0:0) => CL(10:0/15:0/15:1(11Z)/28:1(9Z)); catalyst: transacylase Taz1p (CENPK1137D_1833)

References:
PMID 8196651, PMID 7961476, PMID 15210723, PMID 7476212, PMID 8789261, PMID 9169874, PMID 11544256, PMID 8196765, PMID 24374639, PMID 7608137, PMID 1332308, PMID 8972579, PMID 8203164

Pathway: Cardiolipin Biosynthesis CL(10:0/15:0/15:1(11Z)/28:1(9Z)) (SMP0003986, PW004784)